Gut microbiome atlas model msp_0838: genome-scale metabolic model of Candidatus Gastranaerophilales sp2 (metagenomic species pangenome msp_0838)
An automatically built model of a metagenomic species pangenome from the Human Gut Microbiome Atlas. It has no gene rules.

The model has 1261 reactions, 1218 metabolites and 0 genes. Metabolites by compartment: cytosol 1092, boundary 125, extracellularC 1.
The model file names no subsystems; reactions are grouped by the subsystem or pathway that their identifiers have in BiGG, VMH, KEGG or MetaCyc, so a group may be only a fragment of its pathway.

Subsystems (reactions, genes):
- Reactions with no subsystem: 386, 0
- Transport: 136, 0
- Exchange and demand reactions: 116, 0
- Purine metabolism: 60, 0
- Fatty acid biosynthesis: 44, 0
- Pyrimidine metabolism: 39, 0
- Cysteine and methionine metabolism: 24, 0
- Glycolysis / Gluconeogenesis: 17, 0
- Arginine and proline metabolism: 16, 0
- Terpenoid backbone biosynthesis: 16, 0
- Aminoacyl-tRNA biosynthesis: 16, 0
- Phenylalanine, tyrosine and tryptophan biosynthesis: 15, 0
- Amino sugar and nucleotide sugar metabolism: 14, 0
- Porphyrin and chlorophyll metabolism: 14, 0
- Folate biosynthesis: 14, 0
- One carbon pool by folate: 14, 0
- Nicotinate and nicotinamide metabolism: 13, 0
- Glycine, serine and threonine metabolism: 13, 0
- Lipopolysaccharide biosynthesis: 13, 0
- Pantothenate and CoA biosynthesis: 12, 0
- Starch and sucrose metabolism: 12, 0
- Alanine, aspartate and glutamate metabolism: 11, 0
- Pyruvate metabolism: 11, 0
- Lysine biosynthesis: 11, 0
- Ubiquinone and other terpenoid-quinone biosynthesis: 11, 0
- Pentose phosphate pathway: 11, 0
- Riboflavin metabolism: 10, 0
- Glycerophospholipid metabolism: 9, 0
- Valine, leucine and isoleucine biosynthesis: 9, 0
- Peptidoglycan biosynthesis: 9, 0
- Thiamine metabolism: 8, 0
- Glycerolipid metabolism: 8, 0
- Drug metabolism - other enzymes: 8, 0
- Fructose and mannose metabolism: 6, 0
- Propanoate metabolism: 6, 0
- Citrate cycle (TCA cycle): 5, 0
- Biotin metabolism: 5, 0
- Butanoate metabolism: 5, 0
- Vitamin B6 metabolism: 5, 0
- Phenylalanine metabolism: 4, 0
- Streptomycin biosynthesis: 4, 0
- Glyoxylate and dicarboxylate metabolism: 4, 0
- Glutathione metabolism: 4, 0
- Nitrogen metabolism: 3, 0
- D-Glutamine and D-glutamate metabolism: 3, 0
- Pentose and glucuronate interconversions: 3, 0
- Galactose metabolism: 3, 0
- D-Alanine metabolism: 3, 0
- Lysine degradation: 3, 0
- Sulfur metabolism: 3, 0
- Carbon fixation in photosynthetic organisms: 3, 0
- Valine, leucine and isoleucine degradation: 3, 0
- Histidine metabolism: 3, 0
- Cyanoamino acid metabolism: 3, 0
- Phenylpropanoid biosynthesis: 3, 0
- Lipoic acid metabolism: 3, 0
- Taurine and hypotaurine metabolism: 2, 0
- beta-Alanine metabolism: 2, 0
- Methane metabolism: 2, 0
- Aminobenzoate degradation: 2, 0
- Sphingolipid metabolism: 2, 0
- Benzoate degradation: 2, 0
- Selenocompound metabolism: 2, 0
- Butirosin and neomycin biosynthesis: 2, 0
- Naphthalene degradation: 2, 0
- Fatty Acid Degradation: 2, 0
- Ether lipid metabolism: 2, 0
- Chloroalkane and chloroalkene degradation: 2, 0
- (aminomethyl)phosphonate degradation: 1, 0
- pyruvate fermentation to acetate and lactate I: 1, 0
- superoxide radicals degradation: 1, 0
- superpathway of chorismate metabolism: 1, 0
- beta-alanine biosynthesis II: 1, 0
- superpathway of (Kdo)2-lipid A biosynthesis: 1, 0
- Synthesis and degradation of ketone bodies: 1, 0
- L-lysine biosynthesis I: 1, 0
- Tryptophan metabolism: 1, 0
- superpathway of seleno-compound metabolism: 1, 0
- D-Arginine and D-ornithine metabolism: 1, 0
- Inositol phosphate metabolism: 1, 0
- Tyrosine metabolism: 1, 0
- poly(ribitol phosphate) wall teichoic acid biosynthesis I (B. subtilis): 1, 0
- Biosynthesis of ansamycins: 1, 0
- Metabolism of xenobiotics by cytochrome P450: 1, 0
- long-chain fatty acid activation: 1, 0
- Glycosphingolipid biosynthesis - ganglio series: 1, 0
- Penicillin and cephalosporin biosynthesis: 1, 0
- Biosynthesis of unsaturated fatty acids: 1, 0
- Styrene degradation: 1, 0
- enterobacterial common antigen biosynthesis: 1, 0
- superpathway of cytosolic glycolysis (plants), pyruvate dehydrogenase and TCA cycle: 1, 0
- superpathway of fatty acid biosynthesis II (plant): 1, 0
- palmitate biosynthesis I (animals and fungi): 1, 0
- superpathway of branched chain amino acid biosynthesis: 1, 0
- superpathway of phospholipid biosynthesis I (bacteria): 1, 0
- sulfide oxidation III (persulfide dioxygenase): 1, 0
- ATP biosynthesis: 1, 0
- L-leucine degradation I: 1, 0

Biomass reaction Biomass_Bacteria: 54.613 H2O + 59.98 ATP + 0.001787 NAD + 4.5e-05 NADH + 0.000335 NADPH + 0.000112 NADP + 0.000168 CoA + 0.01128 NH3 + 0.000223 FAD + 0.000223 Pyridoxal phosphate + 0.000223 S-Adenosyl-L-methionine + 0.000279 Acetyl-CoA + 0.2557 L-Glutamate + 0.000223 Heme + 0.003008 Mn2+ + 0.5953 Glycine + 0.003008 Zn2+ + 0.4991 L-Alanine + 0.2091 GTP + 0.3334 L-Lysine + 0.2342 L-Aspartate + 0.000223 GSH + 0.00376 Sulfate + 0.2874 L-Arginine + 0.1298 CTP + 0.2557 L-Glutamine + 0.2097 L-Serine + 0.000223 TPP + 0.003008 Cu2+ + 0.1493 L-Methionine + 0.1401 UTP + 0.004512 Ca2+ + 0.05523 L-Tryptophan + 0.18 L-Phenylalanine + 0.134 L-Tyrosine + 3.1e-05 Malonyl-CoA + 9.8e-05 Succinyl-CoA + 0.08899 L-Cysteine + 0.000223 Tetrahydrofolate + 0.004512 Cl- + 0.4378 L-Leucine + 0.02481 dATP + 0.03327 Putrescine + 0.0921 L-Histidine + 0.000223 5-10-Methylenetetrahydrofolate + 0.2148 L-Proline + 0.2342 L-Asparagine + 0.003008 Co2+ + 0.4119 L-Valine + 0.2465 L-Threonine + 0.000223 10-Formyltetrahydrofolate + 0.000223 Chorismate + 0.000223 Riboflavin + 0.02561 dGTP + 0.007519 Mg + 0.006744 Spermidine + 0.2823 L-Isoleucine + 0.000223 5-Methyltetrahydrofolate + 0.02561 dCTP + 0.02481 TTP + 0.000223 Siroheme + 5.5e-05 Bactoprenyl diphosphate + 0.006767 Fe2+ + 0.006767 fe3 + 0.001345 two linked disacharide tripeptide murein units (uncrosslinked, middle of chain) + 0.000605 two disacharide linked murein units, tripeptide crosslinked tetrapeptide (A2pm->D-ala) (middle of chain) + 0.005381 two linked disacharide tetrapeptide murein units (uncrosslinked, middle of chain) + 0.005448 two disacharide linked murein units, tetrapeptide corsslinked tetrapeptide (A2pm->D-ala) (middle of chain) + 0.000673 three disacharide linked murein units (tetrapeptide crosslinked tetrapeptide (A2pm->D-ala) & tetrapeptide corsslinked tetrapeptide (A2pm->D-ala)) (middle of chain) => 59.81 ADP + 58.8062 Phosphate + 0.7498 PPi + 59.81 H+ + Biomass